Carbon metabolism - Lacinutrix sp. WUR7
KEGG pathway lacw01200
Organism: Lacinutrix sp. WUR7 (Prokaryotes > Bacteria > Bacteroidota > Lacinutrix)
Genes are placed on KEGG's reference pathway by orthology. The organism may not use every step.
Only part of this genome's gene assignments is listed here.
Class: Pathway map

Citrate cycle, second carbon oxidation, 2-oxoglutarate => oxaloacetate (module M00011, complete in this genome):
1. 2-Oxoglutarate + Enzyme N6-(lipoyl)lysine => [Dihydrolipoyllysine-residue succinyltransferase] S-succinyldihydrolipoyllysine. Reaction R00621 then R03316 or R01700.
2. [Dihydrolipoyllysine-residue succinyltransferase] S-succinyldihydrolipoyllysine => Succinyl-CoA + Enzyme N6-(dihydrolipoyl)lysine. Reaction R02570.
3. Enzyme N6-(dihydrolipoyl)lysine => Enzyme N6-(lipoyl)lysine. Enzyme N6-(dihydrolipoyl)lysine + NAD+ <=> Enzyme N6-(lipoyl)lysine + NADH + H+ (R07618, EC 1.8.1.4). Catalysed by dihydrolipoyl dehydrogenase: lpdA (FG167_15070), lpdA (FG167_16275).
4. Succinyl-CoA <=> Succinate. ATP + Succinate + CoA <=> ADP + Orthophosphate + Succinyl-CoA (R00405, EC 6.2.1.5). Catalysed by succinyl-CoA synthetase alpha subunit: sucD (FG167_13420); succinyl-CoA synthetase beta subunit: sucC (FG167_10640).
5. Succinate <=> Fumarate. Quinone + Succinate <=> Hydroquinone + Fumarate (R02164, EC 1.3.5.1). Catalysed by succinate dehydrogenase flavoprotein subunit: sdhA (FG167_04200).
6. Fumarate <=> (S)-Malate. (S)-Malate <=> Fumarate + H2O (R01082, EC 4.2.1.2). Catalysed by fumarate hydratase, class II: fumC (FG167_12810).
7. (S)-Malate => Oxaloacetate. (S)-Malate + NAD+ <=> Oxaloacetate + NADH + H+ (R00342, EC 1.1.1.37). Catalysed by malate dehydrogenase: mdh (FG167_01490). Alternatively: (S)-Malate + Quinone <=> Oxaloacetate + Hydroquinone (R00361, EC 1.1.5.4). Catalysed by malate dehydrogenase (quinone): mqo (FG167_17050).

Glycine cleavage system (module M00621, complete in this genome):
1. Glycine + Lipoylprotein <=> [Protein]-S8-aminomethyldihydrolipoyllysine + CO2 (R03425, EC 1.4.4.2). Catalysed by glycine cleavage system P protein (glycine dehydrogenase): gcvP (FG167_02135).
2. [Protein]-S8-aminomethyldihydrolipoyllysine + Tetrahydrofolate <=> Dihydrolipoylprotein + 5,10-Methylenetetrahydrofolate + Ammonia (R04125, EC 2.1.2.10). Catalysed by glycine cleavage system T protein (aminomethyltransferase): gcvT (FG167_14725).
3. Dihydrolipoylprotein => Lipoylprotein. Dihydrolipoylprotein + NAD+ <=> Lipoylprotein + NADH + H+ (R03815, EC 1.8.1.4). Catalysed by dihydrolipoyl dehydrogenase: lpdA.
4. From the substrate of step 2: Glycine + Tetrahydrofolate => Ammonia + 5,10-Methylenetetrahydrofolate. Glycine + Tetrahydrofolate + NAD+ <=> 5,10-Methylenetetrahydrofolate + Ammonia + CO2 + NADH + H+ (R01221, EC 1.4.1.27). Catalysed by glycine cleavage system P protein (glycine dehydrogenase): gcvP; dihydrolipoyl dehydrogenase: lpdA; glycine cleavage system T protein (aminomethyltransferase): gcvT; glycine cleavage system H protein: gcvH (FG167_07505).

Serine biosynthesis, glycerate-3P => serine (module M00020, complete in this genome):
1. 3-Phospho-D-glycerate => 3-Phosphonooxypyruvate. 3-Phospho-D-glycerate + NAD+ <=> 3-Phosphonooxypyruvate + NADH + H+ (R01513, EC 1.1.1.95). Catalysed by D-3-phosphoglycerate dehydrogenase / 2-oxoglutarate reductase: FG167_13150.
2. 3-Phosphonooxypyruvate => O-Phospho-L-serine. O-Phospho-L-serine + 2-Oxoglutarate <=> 3-Phosphonooxypyruvate + L-Glutamate (R04173, EC 2.6.1.52). Catalysed by phosphoserine aminotransferase: serC (FG167_13155).
3. O-Phospho-L-serine => L-Serine. O-Phospho-L-serine + H2O <=> L-Serine + Orthophosphate (R00582, EC 3.1.3.3). Catalysed by phosphoserine phosphatase: serB (FG167_14510).

Glyoxylate cycle (module M00012, complete in this genome):
1. Acetyl-CoA + Oxaloacetate <=> Citrate. Citrate + CoA <=> Acetyl-CoA + H2O + Oxaloacetate (R00351, EC 2.3.3.1). Catalysed by citrate synthase: FG167_01775.
2. Citrate => cis-Aconitate. Citrate <=> cis-Aconitate + H2O (R01325, EC 4.2.1.3). Catalysed by aconitate hydratase A / 2-methylisocitrate dehydratase: FG167_00320.
3. cis-Aconitate => Isocitrate. Isocitrate <=> cis-Aconitate + H2O (R01900, EC 4.2.1.3). Catalysed by aconitate hydratase A / 2-methylisocitrate dehydratase: FG167_00320.
4. Isocitrate => Glyoxylate. Reaction R00479.
5. Acetyl-CoA + Glyoxylate <=> (S)-Malate. (S)-Malate + CoA <=> Acetyl-CoA + H2O + Glyoxylate (R00472, EC 2.3.3.9). Catalysed by malate synthase: aceB (FG167_12770).
6. (S)-Malate <=> Oxaloacetate. Reaction R00342 (mdh), as in step 7 of module M00011.

Pentose phosphate pathway, non-oxidative phase, fructose-6P => ribose-5P (module M00007, complete in this genome):
1. D-Fructose 6-phosphate + D-Glyceraldehyde 3-phosphate <=> D-Erythrose 4-phosphate + D-Xylulose 5-phosphate. Reaction R01067.
2. D-Erythrose 4-phosphate + D-Fructose 6-phosphate <=> Sedoheptulose 7-phosphate + D-Glyceraldehyde 3-phosphate. Sedoheptulose 7-phosphate + D-Glyceraldehyde 3-phosphate <=> D-Erythrose 4-phosphate + D-Fructose 6-phosphate (R08575, EC 2.2.1.2). Catalysed by transaldolase: fsa (FG167_08995).
3. Sedoheptulose 7-phosphate + D-Glyceraldehyde 3-phosphate <=> D-Ribose 5-phosphate + D-Xylulose 5-phosphate. Reaction R01641.
4. D-Xylulose 5-phosphate <=> D-Ribulose 5-phosphate. D-Ribulose 5-phosphate <=> D-Xylulose 5-phosphate (R01529, EC 5.1.3.1). Catalysed by ribulose-phosphate 3-epimerase: FG167_02725.
5. D-Ribulose 5-phosphate <=> D-Ribose 5-phosphate. D-Ribose 5-phosphate <=> D-Ribulose 5-phosphate (R01056, EC 5.3.1.6). Catalysed by ribose 5-phosphate isomerase B: rpiB (FG167_05345).

Reductive pentose phosphate cycle (Calvin cycle) (module M00165, partly present):
1. CO2 + D-Ribulose 1,5-bisphosphate => 3-Phospho-D-glycerate. Reaction R00024.
2. 3-Phospho-D-glycerate <=> 3-Phospho-D-glyceroyl phosphate. ATP + 3-Phospho-D-glycerate <=> ADP + 3-Phospho-D-glyceroyl phosphate (R01512, EC 2.7.2.3). Catalysed by phosphoglycerate kinase: pgk (FG167_05475).
3. 3-Phospho-D-glyceroyl phosphate <=> D-Glyceraldehyde 3-phosphate. D-Glyceraldehyde 3-phosphate + Orthophosphate + NAD+ <=> 3-Phospho-D-glyceroyl phosphate + NADH + H+ (R01061, EC 1.2.1.12). Catalysed by glyceraldehyde 3-phosphate dehydrogenase (phosphorylating): gap (FG167_02220).
4. D-Glyceraldehyde 3-phosphate <=> Glycerone phosphate. Reaction R01015.
5. D-Glyceraldehyde 3-phosphate + Glycerone phosphate <=> D-Fructose 1,6-bisphosphate. D-Fructose 1,6-bisphosphate <=> Glycerone phosphate + D-Glyceraldehyde 3-phosphate (R01068, EC 4.1.2.13). Catalysed by fructose-bisphosphate aldolase, class II: fbaA (FG167_02665).
6. D-Fructose 1,6-bisphosphate => D-Fructose 6-phosphate. Reaction R00762.
7. D-Fructose 6-phosphate + D-Glyceraldehyde 3-phosphate <=> D-Erythrose 4-phosphate + D-Xylulose 5-phosphate. Reaction R01067.
8. D-Erythrose 4-phosphate + Glycerone phosphate => Sedoheptulose 1,7-bisphosphate. Sedoheptulose 1,7-bisphosphate <=> Glycerone phosphate + D-Erythrose 4-phosphate (R01829, EC 4.1.2.13). Catalysed by fructose-bisphosphate aldolase, class II: fbaA.
9. From the product of step 7: D-Erythrose 4-phosphate + D-Fructose 6-phosphate <=> Sedoheptulose 7-phosphate + D-Glyceraldehyde 3-phosphate. Reaction R08575 (fsa), as in step 2 of module M00007.
10. From the product of step 8: Sedoheptulose 1,7-bisphosphate => Sedoheptulose 7-phosphate. Reaction R01845.
11. Sedoheptulose 7-phosphate + D-Glyceraldehyde 3-phosphate <=> D-Ribose 5-phosphate + D-Xylulose 5-phosphate. Reaction R01641.
12. D-Ribose 5-phosphate <=> D-Ribulose 5-phosphate. Reaction R01056 (rpiB), as in step 5 of module M00007.
13. From the product of step 11: D-Xylulose 5-phosphate <=> D-Ribulose 5-phosphate. Reaction R01529 (FG167_02725), as in step 4 of module M00007.
14. D-Ribulose 5-phosphate => D-Ribulose 1,5-bisphosphate. Reaction R01523.

Propanoyl-CoA metabolism, propanoyl-CoA => succinyl-CoA (module M00741, partly present):
1. Propanoyl-CoA => (S)-Methylmalonyl-CoA. Reaction R01859.
2. (S)-Methylmalonyl-CoA => (R)-Methylmalonyl-CoA. (R)-Methylmalonyl-CoA <=> (S)-Methylmalonyl-CoA (R02765, EC 5.1.99.1). Catalysed by methylmalonyl-CoA/ethylmalonyl-CoA epimerase: mce (FG167_05235).
3. (R)-Methylmalonyl-CoA <=> Succinyl-CoA (R00833, EC 5.4.99.2). Catalysed by methylmalonyl-CoA mutase: scpA (FG167_11220).

Further reactions:
* Acetyl-CoA => Malonyl-CoA. ATP + Acetyl-CoA + HCO3- <=> ADP + Orthophosphate + Malonyl-CoA (R00742, EC 6.4.1.2). Catalysed by acetyl-CoA carboxylase, biotin carboxylase subunit: accC (FG167_05190); acetyl-CoA carboxylase carboxyl transferase subunit alpha: FG167_00245; acetyl-CoA carboxylase biotin carboxyl carrier protein: accB (FG167_05195).
* Pyruvate => Phosphoenolpyruvate. ATP + Pyruvate + H2O <=> AMP + Phosphoenolpyruvate + Orthophosphate (R00199, EC 2.7.9.2). Catalysed by pyruvate, water dikinase: ppsA (FG167_16675).
* (2S)-Ethylmalonyl-CoA <=> (2R)-Ethylmalonyl-CoA (R09979, EC 5.1.99.1). Catalysed by methylmalonyl-CoA/ethylmalonyl-CoA epimerase: mce.
* Pyruvate => Oxaloacetate. ATP + Pyruvate + HCO3- <=> ADP + Orthophosphate + Oxaloacetate (R00344, EC 6.4.1.1). Catalysed by pyruvate carboxylase subunit A: accC (FG167_15380).
* D-Fructose 6-phosphate => D-Fructose 1,6-bisphosphate. ATP + D-Fructose 6-phosphate <=> ADP + D-Fructose 1,6-bisphosphate (R00756, EC 2.7.1.11). Catalysed by 6-phosphofructokinase 1: pfkA (FG167_12925).
* Phosphoenolpyruvate => Pyruvate. ATP + Pyruvate <=> ADP + Phosphoenolpyruvate (R00200, EC 2.7.1.40). Catalysed by pyruvate kinase: pyk (FG167_04985).
* Acetate => Acetyl-CoA. ATP + Acetate + CoA <=> AMP + Diphosphate + Acetyl-CoA (R00235, EC 6.2.1.1). Catalysed by acetyl-CoA synthetase: acs (FG167_15540).
* 5,10-Methylenetetrahydrofolate => 5-Methyltetrahydrofolate. 5-Methyltetrahydrofolate + NAD+ <=> 5,10-Methylenetetrahydrofolate + NADH + H+ (R07168, EC 1.5.1.54). Catalysed by methylenetetrahydrofolate reductase (NADH): metF (FG167_08325).
* Oxaloacetate => Phosphoenolpyruvate. ATP + Oxaloacetate <=> ADP + Phosphoenolpyruvate + CO2 (R00341, EC 4.1.1.49). Catalysed by phosphoenolpyruvate carboxykinase (ATP): pckA (FG167_03740), pckA (FG167_16950).
* Citrate <=> Isocitrate (R01324, EC 4.2.1.3). Catalysed by aconitate hydratase A / 2-methylisocitrate dehydratase: FG167_00320.
* D-Ribose 5-phosphate <=> 5-Phospho-alpha-D-ribose 1-diphosphate. ATP + D-Ribose 5-phosphate <=> AMP + 5-Phospho-alpha-D-ribose 1-diphosphate (R01049, EC 2.7.6.1). Catalysed by ribose-phosphate pyrophosphokinase: prs (FG167_06865).
* (Z)-But-2-ene-1,2,3-tricarboxylate <=> (2S,3R)-3-Hydroxybutane-1,2,3-tricarboxylate. (2S,3R)-3-Hydroxybutane-1,2,3-tricarboxylate <=> (Z)-But-2-ene-1,2,3-tricarboxylate + H2O (R04425, EC 4.2.1.99). Catalysed by aconitate hydratase A / 2-methylisocitrate dehydratase: FG167_00320.
* Pyruvate => Acetyl-CoA. Pyruvate + CoA + NAD+ <=> Acetyl-CoA + CO2 + NADH + H+ (R00209, EC 1.2.1.104). Catalysed by pyruvate dehydrogenase E1 component subunit alpha: pdhA (FG167_09560); dihydrolipoyl dehydrogenase: lpdA.
* 2-Oxoglutarate => Succinyl-CoA. 2-Oxoglutarate + CoA + NAD+ <=> Succinyl-CoA + CO2 + NADH + H+ (R08549, EC 1.2.1.105). Catalysed by dihydrolipoyl dehydrogenase: lpdA.
* L-Serine => Ammonia + Pyruvate. L-Serine <=> Pyruvate + Ammonia (R00220, EC 4.3.1.19). Catalysed by threonine dehydratase: ilvA (FG167_08145).

Modules complete in this genome:
* Serine biosynthesis, glycerate-3P => serine (M00020)
* Citrate cycle, first carbon oxidation, oxaloacetate => 2-oxoglutarate (M00010)
* Citrate cycle, second carbon oxidation, 2-oxoglutarate => oxaloacetate (M00011)
* Glyoxylate cycle (M00012)
* Glycolysis, core module involving three-carbon compounds (M00002)
* PRPP biosynthesis, ribose-5P => PRPP (M00005)
* Pentose phosphate pathway, non-oxidative phase, fructose-6P => ribose-5P (M00007)
* Glycine cleavage system (M00621)
